One subsystem of 5_Hermetia_illucens_01 (BigDataInSilicoBiologyGroup/Hermetia_illucens_metabolic_model), a genome-scale metabolic model of an organism or community that the file does not name: 12 reactions and 33 genes.

reaction | equation | compartment | EC | gene rule | PMID
Acetyl phosphate phosphohydrolase | Acetyl phosphate + H2O <-> Acetate + 2 H+ + Phosphate | cytosol | - | XP_037923411.1 | -
Acetate:CoA ligase (AMP-forming) | Acetate + ATP + CoA -> Acetyl-CoA + AMP + Diphosphate | cytosol | 6.2.1.13 | XP_037905338.1 | -
Acetyl-CoA C-acetyltransferase | 2 Acetyl-CoA <-> acetoacetyl-CoA + CoA | cytosol | 2.3.1.9 | XP_037908318.1 or XP_037916356.1 or XP_037922941.1 or XP_037917165.1 | -
acetyl-CoA:carbon-dioxide ligase (ADP-forming) | Acetyl-CoA + ATP + HCO3 -> ADP + H+ + Malonyl-CoA + Phosphate | cytosol | - | XP_037919884.1 or XP_037924172.1 or XP_037914419.1 | -
dihydrolipoamide:NAD+ oxidoreductase | Dihydrolipoamide-E + NAD+ -> H+ + Lipoamide-E + NADH | cytosol | - | XP_037906066.1 | -
(R)-Lactaldehyde:NAD+ oxidoreductase | D-Lactaldehyde + NAD+ <-> H+ + Methylglyoxal + NADH | cytosol | - | XP_037924241.1 or XP_037916139.1 or XP_037915602.1 or XP_037915607.1 or XP_037925557.1 or XP_037902836.1 | -
lactoylglutathione lyase (R)-S-Lactoylglutathione methylglyoxal-lyase (isomerizing) | Glutathione + Methylglyoxal -> H+ + (R)-S-lactoylglutathione | cytosol | 4.4.1.5 | - | -
malate dehydrogenase (oxaloacetate-decarboxylating) (NADP+) | L-Malate + NADP+ <-> CO2 + NADPH + Pyruvate | cytosol | 1.1.1.40 | XP_037910602.1 or XP_037910923.1 or XP_037910924.1 | -
Pyruvate:carbon-dioxide ligase (ADP-forming) | ATP + HCO3 + Pyruvate <-> ADP + H+ + Oxaloacetate + Phosphate | cytosol | - | XP_037924172.1 or XP_037914419.1 | -
GTP:oxaloacetate carboxy-lyase (adding GTP;phosphoenolpyruvate-forming) | Guanosine 5'-triphosphate + Oxaloacetate -> CO2 + Guanosine 5'-diphosphate + Phosphoenolpyruvate | cytosol | - | XP_037913942.1 or XP_037914324.1 or XP_037914313.1 | -
L-lactate dehydrogenase | H+ + NADH + Pyruvate -> L-Lactate + NAD+ | cytosol | 1.1.1.27 | XP_037906719.1 or XP_037906720.1 | -
Acetaldehyde:NAD+ oxidoreductase | Acetaldehyde + H2O + NAD+ -> Acetate + 2 H+ + NADH | cytosol | - | XP_037914605.1 or XP_037924098.1 or XP_037922639.1 or XP_037922640.1 or XP_037924314.1 or XP_037924316.1 or XP_037924309.1 or XP_037923551.1 or XP_037912367.1 | -

Subsystem: Pyruvate Metabolism